One subsystem of Generated by homology with MetaCyc database (JunGeng/Microbiota-D3), a genome-scale metabolic model of Streptococcus vestibularis ATCC 49124: 11 reactions and 12 genes.

reaction | equation | compartment | EC | gene rule | PMID
L-lactate dehydrogenase | (S)-lactate + NAD+ <=> NADH + H+ + pyruvate | system | 1.1.1.27 | WP_003094733.1 or EL076_RS03440 [WP_037621525.1] | -
glucokinase;alpha-D-glucopyranose 6-kinase;ATP:D-glucose 6-phosphotransferase;hexokinase | ATP + D-Glucose => ADP + D-glucose-6-phosphate + H+ | system | 2.7.1.1, 2.7.1.2 | EL076_RS03860 [WP_003094633.1] | -
phosphohexose isomerase;phosphoglucose isomerase;glucose-6-phosphate isomerase;Glucose-6-phosphate isomerase;glucose 6-phosphate isomerase | D-glucose-6-phosphate <=> beta-D-fructofuranose 6-phosphate | system | 5.3.1.9 | WP_003098105.1 | -
glyceraldehyde-3-phosphate dehydrogenase;NAD-dependent glyceraldehyde-3-phosphate dehydrogenase;NAD+-dependent glyceraldehyde-3-phosphate dehydrogenase;glyceraldehyde 3-phosphate dehydrogenase | D-glyceraldehyde 3-phosphate + NAD+ + phosphate <=> 3-phospho-D-glyceroyl-phosphate + NADH + H+ | system | 1.2.1.12 | gap [WP_003094404.1] | -
phosphoglycerate kinase;3-phosphoglycerate kinase | ATP + 3-phospho-D-glycerate <=> ADP + 3-phospho-D-glyceroyl-phosphate | system | 2.7.2.3 | EL076_RS08720 [WP_003093539.1] | -
acetate kinase | acetate + ATP <=> acetyl phosphate + ADP | system | 2.7.2.1 | WP_003095894.1 | -
enolase;phosphoglycerate enolase;phosphopyruvate hydratase | 2-phospho-D-glycerate <=> phosphoenolpyruvate + H2O | system | 4.2.1.11 | eno [WP_002889001.1] | -
pyruvate kinase | ADP + phosphoenolpyruvate + H+ => ATP + pyruvate | system | 2.7.1.40 | WP_003092634.1 | -
transketolase;sedoheptulose-7-phosphate:D-glyceraldehyde-3-phosphate glycoaldehyde transferase | Sedoheptulose7-phosphate + D-glyceraldehyde 3-phosphate <=> ribose-5-phosphate + D-xylulose 5-phosphate | system | 2.2.1.1 | WP_003097959.1 | -
ribose-5-phosphate isomerase;ribose-5-phosphate isomerase A;ribose 5-phosphate isomerase | ribose-5-phosphate <=> D-ribulose 5-phosphate | system | 5.3.1.6 | WP_037621453.1 | -
ribulose-phosphate 3-epimerase;ribulose phosphate 3-epimerase;pentose-5-phosphate 3-epimerase | D-ribulose 5-phosphate <=> D-xylulose 5-phosphate | system | 5.1.3.1 | rpe [WP_002884311.1] | -

Subsystem: Bifidobacterium shunt